# Cardiolipin Biosynthesis CL(i-13:0/i-15:0/i-20:0/a-13:0)[rac] (PW449511)

Organism: Homo sapiens
Category: Metabolic

## Summary
Cardiolipin (CL) is an important component of the inner mitochondrial membrane where it constitutes about 20% of the total lipid composition. It is essential for the optimal function of numerous enzymes that are involved in mitochondrial energy metabolism (Wikipedia). Cardiolipin biosynthesis occurs mainly in the mitochondria, but there also exists an alternative synthesis route for CDP-diacylglycerol that takes place in the endoplasmic reticulum. This second route may supplement this pathway. All membrane-localized enzymes are coloured dark green in the image. First, dihydroxyacetone phosphate (or glycerone phosphate) from glycolysis is used by the cytosolic enzyme glycerol-3-phosphate dehydrogenase [NAD(+)] to synthesize sn-glycerol 3-phosphate. Second, the mitochondrial outer membrane enzyme glycerol-3-phosphate acyltransferase esterifies an acyl-group to the sn-1 position of sn-glycerol 3-phosphate to form 1-acyl-sn-glycerol 3-phosphate (lysophosphatidic acid or LPA). Third, the enzyme 1-acyl-sn-glycerol-3-phosphate acyltransferase converts LPA into phosphatidic acid (PA or 1,2-diacyl-sn-glycerol 3-phosphate) by esterifying an acyl-group to the sn-2 position of the glycerol backbone. PA is then transferred to the inner mitochondrial membrane to continue cardiolipin synthesis. Fourth, magnesium-dependent phosphatidate cytidylyltransferase catalyzes the conversion of PA into CDP-diacylglycerol. Fifth, CDP-diacylglycerol--glycerol-3-phosphate 3-phosphatidyltransferase synthesizes phosphatidylglycerophosphate (PGP). Sixth, phosphatidylglycerophosphatase and protein-tyrosine phosphatase dephosphorylates PGP to form phosphatidylglycerol (PG). Last, cardiolipin synthase catalyzes the synthesis of cardiolipin by transferring a phosphatidyl group from a second CDP-diacylglycerol to PG. It requires a divalent metal cation cofactor.

## Reactions among these elements
1. Dihydroxyacetone phosphate + NADH => Glycerol 3-phosphate + NAD; enzyme: Glycerol-3-phosphate dehydrogenase [NAD(+)], cytoplasmic (GPD1)
2. Isotridecanoyl-CoA + Glycerol 3-phosphate => Coenzyme A + LysoPA(i-13:0/0:0); enzyme: Glycerol-3-phosphate acyltransferase (GPAM)
3. LysoPA(i-13:0/0:0) + Isopentadecanoyl-CoA => PA(i-13:0/i-15:0) + Coenzyme A; enzyme: 1-Acyl-sn-glycerol-3-phosphate acyltransferase epsilon (AGPAT5)
4. Cytidine triphosphate + PA(i-13:0/i-15:0) => Pyrophosphate + CDP-DG(i-13:0/i-15:0); enzyme: Phosphatidate cytidylyltransferase 2 (CDS2)
5. CDP-DG(i-13:0/i-15:0) + Glycerol 3-phosphate => PGP(i-13:0/i-15:0) + Cytidine monophosphate; enzyme: CDP-diacylglycerol--glycerol-3-phosphate 3-phosphatidyltransferase, mitochondrial (PGS1)

## Proteins
Glycerol-3-phosphate dehydrogenase [NAD(+)], cytoplasmic (GPD1, P21695); 1-Acyl-sn-glycerol-3-phosphate acyltransferase epsilon (AGPAT5, Q9NUQ2); Phosphatidate cytidylyltransferase 2 (CDS2, O95674); CDP-diacylglycerol--glycerol-3-phosphate 3-phosphatidyltransferase, mitochondrial (PGS1, Q32NB8); Phosphatidylglycerophosphatase and protein-tyrosine phosphatase 1 (PTPMT1, Q8WUK0); Cardiolipin synthase (CRLS1, Q9UJA2); Glycerol-3-phosphate acyltransferase

## Genes in the diagram
GPAM

## Metabolites
CDP-DG(i-13:0/i-15:0); CDP-DG(i-20:0/a-13:0); Coenzyme A; Cytidine monophosphate; Cytidine triphosphate; Dihydroxyacetone phosphate; Glycerol 3-phosphate; Hydrogen Ion; Isopentadecanoyl-CoA; Isotridecanoyl-CoA; LysoPA(i-13:0/0:0); NAD; NADH; PA(i-13:0/i-15:0); PG(16:0/16:0); PGP(i-13:0/i-15:0); Phosphate; Pyrophosphate; Water

## References
PMID 16678169, PMID 22409430, PMID 18238778, PMID 16460752